A KEGG organism pathway
Organism: Flavobacterium ammonificans (Prokaryotes > Bacteria > Bacteroidota > Flavobacterium) (part 2 of 2)
Derived from the reference map by orthology, which does not show that the pathway is active here.

## Further reactions
2-Methoxy-6-all-trans-polyprenyl-1,4-benzoquinol <=> 5-Methoxy-2-methyl-3-(all-trans-polyprenyl)benzene-1,4-diol. S-Adenosyl-L-methionine + 2-Methoxy-6-all-trans-polyprenyl-1,4-benzoquinol <=> S-Adenosyl-L-homocysteine + 5-Methoxy-2-methyl-3-(all-trans-polyprenyl)benzene-1,4-diol (R09737, EC 2.1.1.201). Catalysed by demethylmenaquinone methyltransferase / 2-methoxy-6-polyprenyl-1,4-benzoquinol methylase: menG.
D-Mannose 6-phosphate <=> D-Mannose 1-phosphate (R01818, EC 5.4.2.8). Catalysed by phosphomannomutase: SHINM13_18380.
D-Mannose 1-phosphate <=> GDP-mannose. GTP + D-Mannose 1-phosphate <=> Diphosphate + GDP-mannose (R00885, EC 2.7.7.13). Catalysed by mannose-1-phosphate guanylyltransferase: SHINM13_10450.
D-Glyceraldehyde 3-phosphate + Pyruvate <=> 1-Deoxy-D-xylulose 5-phosphate. Pyruvate + D-Glyceraldehyde 3-phosphate <=> 1-Deoxy-D-xylulose 5-phosphate + CO2 (R05636, EC 2.2.1.7). Catalysed by 1-deoxy-D-xylulose-5-phosphate synthase: dxs (SHINM13_02940).
Anthraniloyl-CoA <=> 2-Methylquinolin-4-ol. Anthraniloyl-CoA + 2 Malonyl-CoA <=> 2-Methylquinolin-4-ol + 3 CO2 + 3 CoA (R12049, EC 2.3.1.-). Catalysed by acyl carrier protein: acpP (SHINM13_04150).
Indoleglycerol phosphate <=> Indole. Indoleglycerol phosphate <=> Indole + D-Glyceraldehyde 3-phosphate (R02340, EC 4.2.1.20). Catalysed by tryptophan synthase alpha chain: trpA; tryptophan synthase beta chain: trpB.
L-Methionine <=> S-Adenosyl-L-methionine. Orthophosphate + Diphosphate + S-Adenosyl-L-methionine <=> ATP + L-Methionine + H2O (R00177, EC 2.5.1.6). Catalysed by S-adenosylmethionine synthetase: metK (SHINM13_09050).
ADP-glucose <=> Amylose. ADP-glucose + Amylose <=> ADP + Amylose (R02421, EC 2.4.1.21). Catalysed by starch synthase: SHINM13_07250.
L-Serine <=> O-Acetyl-L-serine. L-Serine + Acetyl-CoA <=> O-Acetyl-L-serine + CoA (R00586, EC 2.3.1.30). Catalysed by serine O-acetyltransferase: SHINM13_19880.
Canthaxanthin <=> Phoenicoxanthin. Canthaxanthin + 2 Reduced ferredoxin + H+ + Oxygen <=> Phoenicoxanthin + 2 Oxidized ferredoxin + H2O (R07568, EC 1.14.15.24). Catalysed by beta-carotene 3-hydroxylase: crtZ.
Phoenicoxanthin <=> Astaxanthin. Phoenicoxanthin + 2 Reduced ferredoxin + H+ + Oxygen <=> Astaxanthin + 2 Oxidized ferredoxin + H2O (R07572, EC 1.14.15.24). Catalysed by beta-carotene 3-hydroxylase: crtZ.
L-Arogenate <=> L-Phenylalanine. L-Arogenate <=> L-Phenylalanine + H2O + CO2 (R00691, EC 4.2.1.51). Catalysed by prephenate dehydratase: pheA.
trans,trans-Farnesyl diphosphate <=> di-trans,poly-cis-Undecaprenyl diphosphate. trans,trans-Farnesyl diphosphate + 8 Isopentenyl diphosphate <=> di-trans,poly-cis-Undecaprenyl diphosphate + 8 Diphosphate (R06447, EC 2.5.1.31). Catalysed by undecaprenyl diphosphate synthase: uppS (SHINM13_02010).
trans,trans-Farnesyl diphosphate <=> all-trans-Octaprenyl diphosphate. trans,trans-Farnesyl diphosphate + 5 Isopentenyl diphosphate <=> all-trans-Octaprenyl diphosphate + 5 Diphosphate (R09248, EC 2.5.1.90). Catalysed by octaprenyl-diphosphate synthase: SHINM13_01380.
Acyl-carrier protein + Malonyl-CoA <=> Malonyl-[acyl-carrier protein]. Malonyl-CoA + Acyl-carrier protein <=> CoA + Malonyl-[acyl-carrier protein] (R01626, EC 2.3.1.39). Catalysed by [acyl-carrier-protein] S-malonyltransferase: fabD (SHINM13_01740).
Acetyl-CoA <=> Malonyl-CoA. ATP + Acetyl-CoA + HCO3- <=> ADP + Orthophosphate + Malonyl-CoA (R00742, EC 6.4.1.2). Catalysed by acetyl-CoA carboxylase, biotin carboxylase subunit: accC_1 (SHINM13_03570); acetyl-CoA carboxylase carboxyl transferase subunit alpha: accA (SHINM13_12680); acetyl-CoA carboxylase carboxyl transferase subunit beta: accD (SHINM13_08860); acetyl-CoA carboxylase biotin carboxyl carrier protein: accB (SHINM13_03580).
Acetaldehyde <=> Acetate. Acetaldehyde + NAD+ + H2O <=> Acetate + NADH + H+ (R00710, EC 1.2.1.3). Catalysed by aldehyde dehydrogenase (NAD+): aldH (SHINM13_15330).
Acetate <=> Acetyl-CoA. ATP + Acetate + CoA <=> AMP + Diphosphate + Acetyl-CoA (R00235, EC 6.2.1.1). Catalysed by acetyl-CoA synthetase: acsA_1 (SHINM13_08400), acsA_2 (SHINM13_17170).
Propanoyl-CoA + Acetyl-CoA <=> 2-Methylacetoacetyl-CoA. Propanoyl-CoA + Acetyl-CoA <=> CoA + 2-Methylacetoacetyl-CoA (R00927, EC 2.3.1.16). Catalysed by acetyl-CoA acyltransferase: SHINM13_13440.
cis-beta-D-Glucosyl-2-hydroxycinnamate <=> cis-2-Hydroxycinnamate. cis-beta-D-Glucosyl-2-hydroxycinnamate + H2O <=> cis-2-Hydroxycinnamate + D-Glucose (R04998, EC 3.2.1.21). Catalysed by beta-glucosidase: SHINM13_06650, SHINM13_09610.
Malonyl-CoA <=> Dodecanoyl-[acyl-carrier protein]. Malonyl-CoA + Acetyl-CoA <=> Dodecanoyl-[acyl-carrier protein] (R11671). Catalysed by 3-oxoacyl-[acyl-carrier protein] reductase: SHINM13_16740; [acyl-carrier-protein] S-malonyltransferase: fabD.
L-Aspartate <=> Oxaloacetate. L-Aspartate + 2-Oxoglutarate <=> Oxaloacetate + L-Glutamate (R00355, EC 2.6.1.1). Catalysed by aspartate aminotransferase: aspC1, aspC2.
Oxaloacetate <=> Phosphoenolpyruvate. ATP + Oxaloacetate <=> ADP + Phosphoenolpyruvate + CO2 (R00341, EC 4.1.1.49). Catalysed by phosphoenolpyruvate carboxykinase (ATP): pckA (SHINM13_16870).
Pyruvate <=> Phosphoenolpyruvate. ATP + Pyruvate <=> ADP + Phosphoenolpyruvate (R00200, EC 2.7.1.40). Catalysed by pyruvate kinase: pykA (SHINM13_04190).
Pyruvate <=> Acetyl-CoA. Pyruvate + CoA + NAD+ <=> Acetyl-CoA + CO2 + NADH + H+ (R00209, EC 1.2.1.104). Catalysed by pyruvate dehydrogenase E1 component subunit alpha: pdhA (SHINM13_09540); pyruvate dehydrogenase E1 component subunit beta: pdhB (SHINM13_08980); dihydrolipoyl dehydrogenase: lpdA2, lpdA1; pyruvate dehydrogenase E2 component (dihydrolipoyllysine-residue acetyltransferase): pdhC (SHINM13_09530).
Sinapyl alcohol <=> Syringyl lignin (R03919, EC 1.11.1.21). Catalysed by catalase-peroxidase: katG (SHINM13_20460).
L-Tyrosine <=> 3-(4-Hydroxyphenyl)pyruvate. L-Tyrosine + 2-Oxoglutarate <=> 3-(4-Hydroxyphenyl)pyruvate + L-Glutamate (R00734, EC 2.6.1.1, 2.6.1.9). Catalysed by aspartate aminotransferase: aspC1, aspC2; histidinol-phosphate aminotransferase: hisC.
Coniferyl alcohol <=> Guaiacyl lignin (R02596, EC 1.11.1.21). Catalysed by catalase-peroxidase: katG.
4-Coumaryl alcohol <=> p-Hydroxyphenyl lignin (R04007, EC 1.11.1.21). Catalysed by catalase-peroxidase: katG.
all-trans-Neurosporene <=> beta-Zeacarotene (R04801, EC 5.5.1.19). Catalysed by lycopene beta-cyclase: crtY.
Dimethylallyl diphosphate <=> tRNA containing 6-isopentenyladenosine. Dimethylallyl diphosphate + tRNA adenine <=> Diphosphate + tRNA containing 6-isopentenyladenosine (R01122, EC 2.5.1.75). Catalysed by tRNA dimethylallyltransferase: miaA (SHINM13_13820).
2-Oxoglutarate <=> Succinyl-CoA. 2-Oxoglutarate + CoA + NAD+ <=> Succinyl-CoA + CO2 + NADH + H+ (R08549, EC 1.2.1.105). Catalysed by 2-oxoglutarate dehydrogenase E1 component: sucA (SHINM13_07850); dihydrolipoyl dehydrogenase: lpdA2, lpdA1; 2-oxoglutarate dehydrogenase E2 component (dihydrolipoamide succinyltransferase): sucB (SHINM13_07880), bfmBB (SHINM13_19700).
L-Glutamate <=> 2-Oxoglutarate. 2 L-Glutamate + NADP+ <=> L-Glutamine + 2-Oxoglutarate + NADPH + H+ (R00114, EC 1.4.1.13). Catalysed by glutamate synthase (NADPH) large chain: SHINM13_12860; glutamate synthase (NADPH) small chain: gltD (SHINM13_12850).
N-Acetyl-L-glutamate <=> N-Acetyl-L-glutamate 5-phosphate. ATP + N-Acetyl-L-glutamate <=> ADP + N-Acetyl-L-glutamate 5-phosphate (R02649, EC 2.7.2.8). Catalysed by acetylglutamate kinase: argB (SHINM13_15880).
Uroporphyrinogen I <=> Coproporphyrinogen I. Uroporphyrinogen I <=> Coproporphyrinogen I + 4 CO2 (R04972, EC 4.1.1.37). Catalysed by uroporphyrinogen decarboxylase: hemE.
Protoporphyrin <=> Magnesium protoporphyrin. ATP + Protoporphyrin + Magnesium cation + H2O <=> ADP + Orthophosphate + Magnesium protoporphyrin + 2 H+ (R03877, EC 6.6.1.1). Catalysed by magnesium chelatase subunit I: SHINM13_00770.
Heme <=> Heme O. Heme + H2O + trans,trans-Farnesyl diphosphate <=> Heme O + Diphosphate (R07411, EC 2.5.1.141). Catalysed by heme o synthase: ctaB (SHINM13_02210).
Heme O <=> Heme A. Heme O + H2O + 2 Acceptor <=> Heme A + 2 Reduced acceptor (R07412, EC 1.17.99.9). Catalysed by heme a synthase: ctaA (SHINM13_19280).
3-Phospho-D-glycerate <=> 3-Phospho-D-glyceroyl phosphate. ATP + 3-Phospho-D-glycerate <=> ADP + 3-Phospho-D-glyceroyl phosphate (R01512, EC 2.7.2.3). Catalysed by phosphoglycerate kinase: pgk (SHINM13_05040).
3-Phospho-D-glycerate <=> 3-Phosphonooxypyruvate. 3-Phospho-D-glycerate + NAD+ <=> 3-Phosphonooxypyruvate + NADH + H+ (R01513, EC 1.1.1.95). Catalysed by D-3-phosphoglycerate dehydrogenase / 2-oxoglutarate reductase: SHINM13_04390, serA (SHINM13_12430).
L-Serine <=> Pyruvate. L-Serine <=> Pyruvate + Ammonia (R00220, EC 4.3.1.17, 4.3.1.19). Catalysed by L-serine dehydratase: sdaA (SHINM13_15390); threonine dehydratase: ilvA (SHINM13_00610).
L-Serine <=> O-Phospho-L-serine. O-Phospho-L-serine + H2O <=> L-Serine + Orthophosphate (R00582, EC 3.1.3.3). Catalysed by phosphoserine phosphatase: SHINM13_01910.
O-Phospho-L-serine <=> 3-Phosphonooxypyruvate. O-Phospho-L-serine + 2-Oxoglutarate <=> 3-Phosphonooxypyruvate + L-Glutamate (R04173, EC 2.6.1.52). Catalysed by phosphoserine aminotransferase: serC (SHINM13_12440).
L-Serine <=> L-Cysteine. L-Serine + Hydrogen sulfide <=> L-Cysteine + H2O (R00891, EC 4.2.1.22). Catalysed by cystathionine beta-synthase: SHINM13_14170.
L-Serine <=> L-Cystathionine. L-Serine + L-Homocysteine <=> L-Cystathionine + H2O (R01290, EC 4.2.1.22). Catalysed by cystathionine beta-synthase: SHINM13_14170.
L-Homocysteine <=> L-Methionine. 5-Methyltetrahydrofolate + L-Homocysteine <=> Tetrahydrofolate + L-Methionine (R00946, EC 2.1.1.13). Catalysed by 5-methyltetrahydrofolate--homocysteine methyltransferase: SHINM13_09200.
2-(2'-Methylthio)ethylmalic acid <=> 3-(2'-Methylthio)ethylmalic acid (R08620, EC 4.2.1.170). Catalysed by 3-isopropylmalate/(R)-2-methylmalate dehydratase large subunit: leuC.
2-Oxo-5-methylthiopentanoic acid <=> Homomethionine. 2-Oxo-5-methylthiopentanoic acid + L-Amino acid <=> Homomethionine + 2-Oxo acid (R08622, EC 2.6.1.-). Catalysed by branched-chain amino acid aminotransferase: SHINM13_11710, SHINM13_13300.
D-Glycerate <=> 2-Phospho-D-glycerate. D-Glycerate + ATP <=> 2-Phospho-D-glycerate + ADP (R08572, EC 2.7.1.165). Catalysed by glycerate 2-kinase: garK (SHINM13_07020).
2-Phospho-D-glycerate <=> Phosphoenolpyruvate. 2-Phospho-D-glycerate <=> Phosphoenolpyruvate + H2O (R00658, EC 4.2.1.11). Catalysed by enolase 1/2/3: eno (SHINM13_10340).
2-Phospho-D-glycerate <=> 3-Phospho-D-glycerate (R01518, EC 5.4.2.12). Catalysed by 2,3-bisphosphoglycerate-independent phosphoglycerate mutase: gpmI (SHINM13_01510).
Ammonia <=> L-Glutamine. L-Glutamine + H2O <=> L-Glutamate + Ammonia (R00256, EC 6.3.5.5). Catalysed by carbamoyl-phosphate synthase large subunit: carB; carbamoyl-phosphate synthase small subunit: carA.
L-Proline <=> (S)-1-Pyrroline-5-carboxylate. L-Proline + NAD+ <=> (S)-1-Pyrroline-5-carboxylate + NADH + H+ (R01248, EC 1.5.1.2). Catalysed by pyrroline-5-carboxylate reductase: proC (SHINM13_04460).
L-Proline <=> (S)-1-Pyrroline-5-carboxylate. L-Proline + NADP+ <=> (S)-1-Pyrroline-5-carboxylate + NADPH + H+ (R01251, EC 1.5.1.2). Catalysed by pyrroline-5-carboxylate reductase: proC.
L-Proline <=> (S)-1-Pyrroline-5-carboxylate. L-Proline + Quinone <=> (S)-1-Pyrroline-5-carboxylate + Hydroquinone (R01253, EC 1.5.5.2). Catalysed by proline dehydrogenase: putA (SHINM13_17340).
Links D-Glyceraldehyde and D-Glycerate. D-Glyceraldehyde + NAD+ + H2O <=> D-Glycerate + NADH + H+ (R01752, EC 1.2.1.3). Catalysed by aldehyde dehydrogenase (NAD+): aldH.
CDP-diacylglycerol <=> Phosphatidylserine. CDP-diacylglycerol + L-Serine <=> CMP + Phosphatidylserine (R01800, EC 2.7.8.8). Catalysed by CDP-diacylglycerol---serine O-phosphatidyltransferase: pssA (SHINM13_10880).
Phosphatidylserine <=> Phosphatidylethanolamine. Phosphatidylserine <=> Phosphatidylethanolamine + CO2 (R02055, EC 4.1.1.65). Catalysed by phosphatidylserine decarboxylase: psd (SHINM13_18920).
Phosphatidate <=> CDP-diacylglycerol. CTP + Phosphatidate <=> Diphosphate + CDP-diacylglycerol (R01799, EC 2.7.7.41). Catalysed by phosphatidate cytidylyltransferase: cdsA (SHINM13_18910).
Phosphatidate <=> 1-Acyl-sn-glycerol 3-phosphate. Phosphatidate + CoA <=> 1-Acyl-sn-glycerol 3-phosphate + Acyl-CoA (R02241, EC 2.3.1.51). Catalysed by 1-acyl-sn-glycerol-3-phosphate acyltransferase: plsC (SHINM13_04970), SHINM13_05260.
1,2-Diacyl-sn-glycerol <=> Phosphatidate. ATP + 1,2-Diacyl-sn-glycerol <=> ADP + Phosphatidate (R02240, EC 2.7.1.107). Catalysed by diacylglycerol kinase (ATP): dgkA (SHINM13_15030).
ADP <=> ATP. ATP + NDP <=> ADP + Nucleoside triphosphate (R00331, EC 2.7.4.6). Catalysed by nucleoside-diphosphate kinase: ndk (SHINM13_19580).
L-Ornithine <=> L-Glutamate 5-semialdehyde. L-Ornithine + 2-Oxoglutarate <=> L-Glutamate 5-semialdehyde + L-Glutamate (R00667, EC 2.6.1.13). Catalysed by ornithine--oxo-acid transaminase: rocD (SHINM13_13680).
N-Acetyl-L-glutamate 5-semialdehyde <=> N-Acetyl-L-glutamate 5-phosphate. N-Acetyl-L-glutamate 5-semialdehyde + Orthophosphate + NADP+ <=> N-Acetyl-L-glutamate 5-phosphate + NADPH + H+ (R03443, EC 1.2.1.38). Catalysed by N-acetyl-gamma-glutamyl-phosphate reductase: argC (SHINM13_15910).
sn-Glycerol 3-phosphate <=> Glycerone phosphate. sn-Glycerol 3-phosphate + NAD+ <=> Glycerone phosphate + NADH + H+ (R00842, EC 1.1.1.94). Catalysed by glycerol-3-phosphate dehydrogenase (NAD(P)+): gpsA (SHINM13_07090).
sn-Glycerol 3-phosphate <=> Glycerone phosphate. sn-Glycerol 3-phosphate + NADP+ <=> Glycerone phosphate + NADPH + H+ (R00844, EC 1.1.1.94). Catalysed by glycerol-3-phosphate dehydrogenase (NAD(P)+): gpsA.
D-Ribulose 5-phosphate <=> D-Xylulose 5-phosphate (R01529, EC 5.1.3.1). Catalysed by ribulose-phosphate 3-epimerase: rpe (SHINM13_01060).
2-Polyprenyl-6-methoxy-1,4-benzoquinone <=> 2-Polyprenyl-3-methyl-6-methoxy-1,4-benzoquinone. 2-Polyprenyl-6-methoxy-1,4-benzoquinone + S-Adenosyl-L-methionine <=> 2-Polyprenyl-3-methyl-6-methoxy-1,4-benzoquinone + S-Adenosyl-L-homocysteine (R08774). Catalysed by demethylmenaquinone methyltransferase / 2-methoxy-6-polyprenyl-1,4-benzoquinol methylase: menG.
D-Fructose 6-phosphate <=> D-Fructose 1,6-bisphosphate. ATP + D-Fructose 6-phosphate <=> ADP + D-Fructose 1,6-bisphosphate (R00756, EC 2.7.1.11). Catalysed by 6-phosphofructokinase 1: pfkA (SHINM13_17890).
D-Fructose 1,6-bisphosphate <=> Glycerone phosphate + D-Glyceraldehyde 3-phosphate (R01068, EC 4.1.2.13). Catalysed by fructose-bisphosphate aldolase, class II: fbaA (SHINM13_08870).
D-Glyceraldehyde 3-phosphate <=> Glycerone phosphate (R01015, EC 5.3.1.1). Catalysed by triosephosphate isomerase (TIM): tpiA (SHINM13_15480).
D-Glyceraldehyde 3-phosphate <=> 3-Phospho-D-glyceroyl phosphate. D-Glyceraldehyde 3-phosphate + Orthophosphate + NAD+ <=> 3-Phospho-D-glyceroyl phosphate + NADH + H+ (R01061, EC 1.2.1.12). Catalysed by glyceraldehyde 3-phosphate dehydrogenase (phosphorylating): gapA2 (SHINM13_00140), gapA1 (SHINM13_11360), gapA3 (SHINM13_17880).
D-Glyceraldehyde 3-phosphate + D-Fructose 6-phosphate <=> D-Erythrose 4-phosphate + D-Xylulose 5-phosphate. D-Fructose 6-phosphate + D-Glyceraldehyde 3-phosphate <=> D-Erythrose 4-phosphate + D-Xylulose 5-phosphate (R01067, EC 2.2.1.1). Catalysed by transketolase: tktA (SHINM13_19930), tktC (SHINM13_19940).
D-Glyceraldehyde 3-phosphate + Sedoheptulose 7-phosphate <=> D-Xylulose 5-phosphate + D-Ribose 5-phosphate. Sedoheptulose 7-phosphate + D-Glyceraldehyde 3-phosphate <=> D-Ribose 5-phosphate + D-Xylulose 5-phosphate (R01641, EC 2.2.1.1). Catalysed by transketolase: tktA, tktC.
D-Ribose 5-phosphate <=> 5-Phospho-alpha-D-ribose 1-diphosphate. ATP + D-Ribose 5-phosphate <=> AMP + 5-Phospho-alpha-D-ribose 1-diphosphate (R01049, EC 2.7.6.1). Catalysed by ribose-phosphate pyrophosphokinase: prsA (SHINM13_07460).
D-Ribose 5-phosphate <=> D-Ribulose 5-phosphate (R01056, EC 5.3.1.6). Catalysed by ribose 5-phosphate isomerase B: rpiB (SHINM13_05730).
D-Glyceraldehyde 3-phosphate + Sedoheptulose 7-phosphate <=> D-Erythrose 4-phosphate + D-Fructose 6-phosphate. Sedoheptulose 7-phosphate + D-Glyceraldehyde 3-phosphate <=> D-Erythrose 4-phosphate + D-Fructose 6-phosphate (R08575, EC 2.2.1.2). Catalysed by transaldolase: tal (SHINM13_17660).
D-Fructose 6-phosphate <=> D-Fructose 1,6-bisphosphate. D-Fructose 1,6-bisphosphate + H2O <=> D-Fructose 6-phosphate + Orthophosphate (R00762, EC 3.1.3.11). Catalysed by fructose-1,6-bisphosphatase I: fbp (SHINM13_11680).
2-Oxoadipate <=> Glutaryl-CoA. 2-Oxoadipate + CoA + NAD+ <=> Glutaryl-CoA + CO2 + NADH + H+ (R01933, EC 1.2.1.-). Catalysed by dihydrolipoyl dehydrogenase: lpdA2, lpdA1; 2-oxoglutarate dehydrogenase E2 component (dihydrolipoamide succinyltransferase): sucB, bfmBB.
Glutaryl-CoA <=> Crotonoyl-CoA. Glutaryl-CoA + Electron-transferring flavoprotein <=> Crotonoyl-CoA + Reduced electron-transferring flavoprotein + CO2 (R02488, EC 1.3.8.6). Catalysed by glutaryl-CoA dehydrogenase: gcdH (SHINM13_08050).
Indole <=> L-Tryptophan. L-Serine + Indole <=> L-Tryptophan + H2O (R00674, EC 4.2.1.20). Catalysed by tryptophan synthase alpha chain: trpA; tryptophan synthase beta chain: trpB.
L-Arginine <=> Agmatine. L-Arginine <=> Agmatine + CO2 (R00566, EC 4.1.1.19). Catalysed by arginine decarboxylase: speA (SHINM13_17370).
Agmatine <=> N-Carbamoylputrescine. Agmatine + H2O <=> N-Carbamoylputrescine + Ammonia (R01416, EC 3.5.3.12). Catalysed by agmatine deiminase: SHINM13_13950.
Propanoyl-CoA <=> (S)-Methylmalonyl-CoA. ATP + Propanoyl-CoA + HCO3- <=> ADP + Orthophosphate + (S)-Methylmalonyl-CoA (R01859, EC 6.4.1.3). Catalysed by propionyl-CoA carboxylase beta subunit: pccB (SHINM13_19480).
Prephenate <=> 3-(4-Hydroxyphenyl)pyruvate. Prephenate + NAD+ <=> 3-(4-Hydroxyphenyl)pyruvate + CO2 + NADH + H+ (R01728, EC 1.3.1.12). Catalysed by prephenate dehydrogenase: tyrA (SHINM13_09250).
Isocitrate <=> Oxalosuccinate. Isocitrate + NADP+ <=> Oxalosuccinate + NADPH + H+ (R01899, EC 1.1.1.42). Catalysed by isocitrate dehydrogenase: leuB_1 (SHINM13_01070), SHINM13_12960.
Oxalosuccinate <=> 2-Oxoglutarate. Oxalosuccinate <=> 2-Oxoglutarate + CO2 (R00268, EC 1.1.1.42). Catalysed by isocitrate dehydrogenase: leuB_1, SHINM13_12960.
(S)-Malate <=> Fumarate. (S)-Malate <=> Fumarate + H2O (R01082, EC 4.2.1.2). Catalysed by fumarate hydratase, class I: SHINM13_04770.
D-Glucose 1-phosphate <=> alpha-D-Glucose 6-phosphate (R00959, EC 5.4.2.2). Catalysed by phosphoglucomutase: SHINM13_11910.
alpha-D-Glucose 6-phosphate <=> beta-D-Glucose 6-phosphate (R02739, EC 5.3.1.9). Catalysed by glucose-6-phosphate isomerase: pgi (SHINM13_04260).
D-Glucono-1,5-lactone 6-phosphate <=> 6-Phospho-D-gluconate. D-Glucono-1,5-lactone 6-phosphate + H2O <=> 6-Phospho-D-gluconate (R02035, EC 3.1.1.31). Catalysed by 6-phosphogluconolactonase: SHINM13_12370.
alpha-D-Glucose 6-phosphate <=> beta-D-Fructose 6-phosphate (R02740, EC 5.3.1.9). Catalysed by glucose-6-phosphate isomerase: pgi.
alpha-D-Glucose 6-phosphate <=> D-Fructose 6-phosphate (R13199, EC 5.3.1.9). Catalysed by glucose-6-phosphate isomerase: pgi.
D-Glucose 1-phosphate <=> D-Glucose 6-phosphate (R08639, EC 5.4.2.2). Catalysed by phosphoglucomutase: SHINM13_11910.
D-Glucose 6-phosphate <=> D-Fructose 6-phosphate (R00771, EC 5.3.1.9). Catalysed by glucose-6-phosphate isomerase: pgi.
Succinate <=> Succinyl-CoA. ATP + Succinate + CoA <=> ADP + Orthophosphate + Succinyl-CoA (R00405, EC 6.2.1.5). Catalysed by succinyl-CoA synthetase alpha subunit: sucD (SHINM13_16710); succinyl-CoA synthetase beta subunit: sucC (SHINM13_12870).
Succinate <=> Fumarate. Quinone + Succinate <=> Hydroquinone + Fumarate (R02164, EC 1.3.5.1). Catalysed by succinate dehydrogenase flavoprotein subunit: sdhA (SHINM13_03850); succinate dehydrogenase iron-sulfur subunit: sdhB (SHINM13_03840).
L-Threonine <=> Glycine. L-Threonine <=> Glycine + Acetaldehyde (R00751, EC 4.1.2.48). Catalysed by threonine aldolase: ltaE (SHINM13_14130).
L-Threonine <=> 2-Oxobutanoate. L-Threonine <=> 2-Oxobutanoate + Ammonia (R00996, EC 4.3.1.19). Catalysed by threonine dehydratase: ilvA.
Links Echinenone and 3'-Hydroxyechinenone. Echinenone + 2 Reduced ferredoxin + H+ + Oxygen <=> 3'-Hydroxyechinenone + 2 Oxidized ferredoxin + H2O (R07561, EC 1.14.15.24). Catalysed by beta-carotene 3-hydroxylase: crtZ.
Links 3'-Hydroxyechinenone and Adonixanthin. 3'-Hydroxyechinenone + 2 Reduced ferredoxin + H+ + Oxygen <=> Adonixanthin + 2 Oxidized ferredoxin + H2O (R07569, EC 1.14.15.24). Catalysed by beta-carotene 3-hydroxylase: crtZ.
Echinenone <=> 3-Hydroxyechinenone. Echinenone + 2 Reduced ferredoxin + H+ + Oxygen <=> 3-Hydroxyechinenone + 2 Oxidized ferredoxin + H2O (R07562, EC 1.14.15.24). Catalysed by beta-carotene 3-hydroxylase: crtZ.
3-Hydroxyechinenone <=> Adonixanthin. 3-Hydroxyechinenone + 2 Reduced ferredoxin + H+ + Oxygen <=> Adonixanthin + 2 Oxidized ferredoxin + H2O (R07570, EC 1.14.15.24). Catalysed by beta-carotene 3-hydroxylase: crtZ.
Penicillin <=> 6-Aminopenicillanate. Penicillin + H2O <=> Carboxylate + 6-Aminopenicillanate (R02170, EC 3.5.1.11). Catalysed by penicillin G amidase: pac (SHINM13_09350).
Fe-coproporphyrin III <=> Coproporphyrin III. Fe-coproporphyrin III + 2 H+ <=> Coproporphyrin III + Fe2+ (R11329, EC 4.99.1.9). Catalysed by protoporphyrin/coproporphyrin ferrochelatase: hemH.
Aminofructose 6-phosphate <=> Iminoerythrose 4-phosphate. Aminofructose 6-phosphate + D-Ribose 5-phosphate <=> Iminoerythrose 4-phosphate + Sedoheptulose 7-phosphate (R06590, EC 2.2.1.1). Catalysed by transketolase: tktA, tktC.
AMP <=> ADP. ATP + AMP <=> 2 ADP (R00127, EC 2.7.4.3). Catalysed by adenylate kinase: adk (SHINM13_09880).
IMP <=> 1-(5'-Phosphoribosyl)-5-formamido-4-imidazolecarboxamide. IMP + H2O <=> 1-(5'-Phosphoribosyl)-5-formamido-4-imidazolecarboxamide (R01127, EC 3.5.4.10). Catalysed by phosphoribosylaminoimidazolecarboxamide formyltransferase / IMP cyclohydrolase: purH (SHINM13_08840).
IMP <=> Xanthosine 5'-phosphate. IMP + NAD+ + H2O <=> Xanthosine 5'-phosphate + NADH + H+ (R01130, EC 1.1.1.205). Catalysed by IMP dehydrogenase: guaB (SHINM13_12800).
Xanthosine 5'-phosphate <=> Xanthine. Xanthosine 5'-phosphate + Diphosphate <=> Xanthine + 5-Phospho-alpha-D-ribose 1-diphosphate (R02142, EC 2.4.2.8). Catalysed by hypoxanthine phosphoribosyltransferase: hpt (SHINM13_09870).
Xanthosine 5'-phosphate <=> Xanthosine. Xanthosine 5'-phosphate + H2O <=> Xanthosine + Orthophosphate (R02719, EC 3.1.3.5). Catalysed by 5'-nucleotidase: SHINM13_15680.
L-Asparagine <=> L-Aspartate. L-Asparagine + H2O <=> L-Aspartate + Ammonia (R00485, EC 3.5.1.1). Catalysed by L-asparaginase: ansA (SHINM13_07920).
Sulfate <=> Adenylyl sulfate. ATP + Sulfate <=> Diphosphate + Adenylyl sulfate (R00529, EC 2.7.7.4). Catalysed by sulfate adenylyltransferase subunit 1: cysN (SHINM13_09140); sulfate adenylyltransferase subunit 2: cysD (SHINM13_09130).
L-Asparagine <=> L-Aspartate. ATP + L-Aspartate + L-Glutamine + H2O <=> AMP + Diphosphate + L-Asparagine + L-Glutamate (R00578, EC 6.3.5.4). Catalysed by asparagine synthase (glutamine-hydrolysing): SHINM13_20590.
N-Acetylornithine <=> L-Ornithine. N-Acetylornithine + H2O <=> Acetate + L-Ornithine (R00669, EC 3.5.1.16). Catalysed by acetylornithine deacetylase: SHINM13_15870.
5-Phosphoribosylamine <=> 5-Phospho-alpha-D-ribose 1-diphosphate. 5-Phosphoribosylamine + Diphosphate + L-Glutamate <=> L-Glutamine + 5-Phospho-alpha-D-ribose 1-diphosphate + H2O (R01072, EC 2.4.2.14). Catalysed by amidophosphoribosyltransferase: purF (SHINM13_04110).
L-Leucine <=> 4-Methyl-2-oxopentanoate. L-Leucine + 2-Oxoglutarate <=> 4-Methyl-2-oxopentanoate + L-Glutamate (R01090, EC 2.6.1.42). Catalysed by branched-chain amino acid aminotransferase: SHINM13_11710, SHINM13_13300.
Butanoyl-CoA <=> Crotonoyl-CoA. Butanoyl-CoA + NAD+ <=> Crotonoyl-CoA + NADH + H+ (R01171, EC 1.3.1.44). Catalysed by enoyl-[acyl-carrier protein] reductase / trans-2-enoyl-CoA reductase (NAD+): fabV (SHINM13_15770).
N-Acetylornithine <=> N-Acetyl-L-glutamate 5-semialdehyde. N-Acetylornithine + 2-Oxoglutarate <=> N-Acetyl-L-glutamate 5-semialdehyde + L-Glutamate (R02283, EC 2.6.1.11). Catalysed by acetylornithine/N-succinyldiaminopimelate aminotransferase: SHINM13_15900, argD (SHINM13_18970).
Prunasin <=> Mandelonitrile. Prunasin + H2O <=> Mandelonitrile + D-Glucose (R02558, EC 3.2.1.21). Catalysed by beta-glucosidase: SHINM13_06650, SHINM13_09610.
Prunasin <=> Amygdalin. Prunasin + D-Glucose <=> Amygdalin + H2O (R02985, EC 3.2.1.21). Catalysed by beta-glucosidase: SHINM13_06650, SHINM13_09610.
(S)-3-Hydroxybutanoyl-CoA <=> Crotonoyl-CoA. (S)-3-Hydroxybutanoyl-CoA <=> Crotonoyl-CoA + H2O (R03026, EC 4.2.1.150). Catalysed by short-chain-enoyl-CoA hydratase: crt (SHINM13_04930).
5-Phosphoribosylamine <=> 5'-Phosphoribosylglycinamide. ATP + 5-Phosphoribosylamine + Glycine <=> ADP + Orthophosphate + 5'-Phosphoribosylglycinamide (R04144, EC 6.3.4.13). Catalysed by phosphoribosylamine---glycine ligase: purD (SHINM13_05620).
5'-Phosphoribosylglycinamide <=> 5'-Phosphoribosyl-N-formylglycinamide. 10-Formyltetrahydrofolate + 5'-Phosphoribosylglycinamide <=> Tetrahydrofolate + 5'-Phosphoribosyl-N-formylglycinamide (R04325, EC 2.1.2.2). Catalysed by phosphoribosylglycinamide formyltransferase 1: purN (SHINM13_04140).
5'-Phosphoribosyl-N-formylglycinamide <=> 2-(Formamido)-N1-(5'-phosphoribosyl)acetamidine. ATP + 5'-Phosphoribosyl-N-formylglycinamide + L-Glutamine + H2O <=> ADP + Orthophosphate + 2-(Formamido)-N1-(5'-phosphoribosyl)acetamidine + L-Glutamate (R04463, EC 6.3.5.3). Catalysed by phosphoribosylformylglycinamidine synthase: purL (SHINM13_13500).
2-(Formamido)-N1-(5'-phosphoribosyl)acetamidine <=> Aminoimidazole ribotide. ATP + 2-(Formamido)-N1-(5'-phosphoribosyl)acetamidine <=> ADP + Orthophosphate + Aminoimidazole ribotide (R04208, EC 6.3.3.1). Catalysed by phosphoribosylformylglycinamidine cyclo-ligase: purM (SHINM13_20370).
Aminoimidazole ribotide <=> 5-Carboxyamino-1-(5-phospho-D-ribosyl)imidazole. ATP + Aminoimidazole ribotide + HCO3- <=> ADP + Orthophosphate + 5-Carboxyamino-1-(5-phospho-D-ribosyl)imidazole (R07404, EC 6.3.4.18). Catalysed by 5-(carboxyamino)imidazole ribonucleotide synthase: purK (SHINM13_09860).
5-Carboxyamino-1-(5-phospho-D-ribosyl)imidazole <=> 1-(5-Phospho-D-ribosyl)-5-amino-4-imidazolecarboxylate (R07405, EC 5.4.99.18). Catalysed by 5-(carboxyamino)imidazole ribonucleotide mutase: purE (SHINM13_09850).
1-(5-Phospho-D-ribosyl)-5-amino-4-imidazolecarboxylate <=> 1-(5'-Phosphoribosyl)-5-amino-4-(N-succinocarboxamide)-imidazole. ATP + 1-(5-Phospho-D-ribosyl)-5-amino-4-imidazolecarboxylate + L-Aspartate <=> ADP + Orthophosphate + 1-(5'-Phosphoribosyl)-5-amino-4-(N-succinocarboxamide)-imidazole (R04591, EC 6.3.2.6). Catalysed by phosphoribosylaminoimidazole-succinocarboxamide synthase: purC (SHINM13_18150).
1-(5'-Phosphoribosyl)-5-amino-4-(N-succinocarboxamide)-imidazole <=> 1-(5'-Phosphoribosyl)-5-amino-4-imidazolecarboxamide. 1-(5'-Phosphoribosyl)-5-amino-4-(N-succinocarboxamide)-imidazole <=> Fumarate + 1-(5'-Phosphoribosyl)-5-amino-4-imidazolecarboxamide (R04559, EC 4.3.2.2). Catalysed by adenylosuccinate lyase: purB (SHINM13_12810).
1-(5'-Phosphoribosyl)-5-amino-4-imidazolecarboxamide <=> 1-(5'-Phosphoribosyl)-5-formamido-4-imidazolecarboxamide. 10-Formyltetrahydrofolate + 1-(5'-Phosphoribosyl)-5-amino-4-imidazolecarboxamide <=> Tetrahydrofolate + 1-(5'-Phosphoribosyl)-5-formamido-4-imidazolecarboxamide (R04560, EC 2.1.2.3). Catalysed by phosphoribosylaminoimidazolecarboxamide formyltransferase / IMP cyclohydrolase: purH.
2-Octaprenyl-6-methoxy-1,4-benzoquinone <=> 2-Octaprenyl-3-methyl-6-methoxy-1,4-benzoquinone. 2-Octaprenyl-6-methoxy-1,4-benzoquinone + S-Adenosyl-L-methionine <=> 2-Octaprenyl-3-methyl-6-methoxy-1,4-benzoquinone + S-Adenosyl-L-homocysteine (R04990). Catalysed by demethylmenaquinone methyltransferase / 2-methoxy-6-polyprenyl-1,4-benzoquinol methylase: menG.
D-Fructose <=> D-Fructose 6-phosphate. ATP + D-Fructose <=> ADP + D-Fructose 6-phosphate (R00760, EC 2.7.1.4). Catalysed by fructokinase: SHINM13_02390, SHINM13_06310.
(S)-3-Methyl-2-oxopentanoic acid + Enzyme N6-(lipoyl)lysine <=> [Dihydrolipoyllysine-residue (2-methylpropanoyl)transferase] S-(2-methylbutanoyl)dihydrolipoyllysine + CO2 (R04225, EC 1.2.4.4). Catalysed by 2-oxoisovalerate dehydrogenase E1 component: bfmBA (SHINM13_17250).
Enzyme N6-(dihydrolipoyl)lysine + NAD+ <=> Enzyme N6-(lipoyl)lysine + NADH + H+ (R07618, EC 1.8.1.4). Catalysed by dihydrolipoyl dehydrogenase: lpdA2, lpdA1.

## Other genes on the map
SHINM13_13960: apolipoprotein acyltransferase [K12251; EC 3.5.1.53]

Name of this pathway: Biosynthesis of secondary metabolites - Flavobacterium ammonificans
KEGG pathway fao01110

## Modules complete in this genome
Lysine biosynthesis, DAP aminotransferase pathway, aspartate => lysine (M00527)
Valine/isoleucine biosynthesis, pyruvate => valine / 2-oxobutanoate => isoleucine (M00019)
Tryptophan biosynthesis, chorismate => tryptophan (M00023)
C10-C20 isoprenoid biosynthesis, bacteria (M00364)
Histidine biosynthesis, PRPP => histidine (M00026)
Threonine biosynthesis, aspartate => homoserine => threonine (M00018)
Heme biosynthesis, plants and bacteria, glutamate => heme (M00121)
Leucine biosynthesis, 2-oxoisovalerate => 2-oxoisocaproate (M00432)
dTDP-L-Rha biosynthesis, Glc-1P => dTDP-L-Rha (M00793)
Zeaxanthin biosynthesis, lycopene => beta-carotene => zeaxanthin (M01045)
